One subsystem of Generated by homology with MetaCyc database (JunGeng/Microbiota-D3), a genome-scale metabolic model of Bifidobacterium catenulatum DSM 16992 = JCM 1194 = LMG 11043: 5 reactions and 5 genes.

1. citrate synthase, EC 2.3.3.16, 2.3.3.1
   acetyl-CoA + oxaloacetate + H2O → citrate + CoA + H+  (system)
   Genes: BBCT_RS02265

2. citrate hydro-lyase;citrate dehydratase;citrate hydro-lyase (cis-aconitate-forming);aconitase;aconitate hydratase;Cytoplasmic aconitate hydratase
   citrate ⇌ cis-aconitate + H2O  (system)
   Genes: acnA

3. D-threo-isocitrate hydro-lyase (cis-aconitate-forming);aconitate hydratase;aconitase
   cis-aconitate + H2O ⇌ D-threo-isocitrate  (system)
   Genes: acnA

4. succinate dehydrogenase (quinone), EC 1.3.5.1
   ETR-Quinones + succinate → ETR-Quinols + fumarate  (system)
   Genes: BBCT_RS03065

5. succinyl-CoA synthetase (ADP-forming);succinate-CoA ligase;Succinyl-CoA ligase;succinyl-CoA ligase, EC 6.2.1.5
   ATP + CoA + succinate ⇌ ADP + phosphate + succinyl-CoA  (system)
   Genes: sucC or sucD

Genes: BBCT_RS02265, acnA, BBCT_RS03065, sucC, sucD

Subsystem: TCA cycle II (plants and fungi)